Folate Metabolism in Bacillus subtilis subsp. subtilis str. 168
Subsystem of etl2_transposed_filled_constrained (YahyaFarooqi/AntiGEM), a genome-scale metabolic model of Bacillus subtilis subsp. subtilis str. 168. It holds 8 reactions and 10 genes.
The model file names no subsystems; reactions are grouped by the subsystem or pathway that their identifiers have in BiGG, VMH, KEGG or MetaCyc, so a group may be only a fragment of its pathway.

- 2-Amino-4-hydroxy-6-(erythro-1,2,3-trihydroxypropyl)dihydropteridine triphosphate + 3 H2O => Dihydroneopterin + 2 H+ + 3 Phosphate in the cytosol. Alkaline phosphatase  Dihydroneopterin (EC 3.1.3.1), encoded by phoA or phoB.
- Glycolaldehyde + H2O + Nicotinamide adenine dinucleotide => Glycolate + 2 H+ + Nicotinamide adenine dinucleotide - reduced in the cytosol. Glycolaldehyde dehydrogenase (EC 1.2.1.21), encoded by aldY or aldX or dhaS.
- 2 Amino 4 hydroxy 6 hydroxymethyl 7 8 dihydropteridine + ATP => 2 Amino 4 hydroxy 6 hydroxymethyl 7 8 dihydropteridine diphosphate + AMP + H+ in the cytosol. 2-amino-4-hydroxy-6-hydroxymethyldihydropteridine diphosphokinase, encoded by folK.
- 2 Amino 4 hydroxy 6 hydroxymethyl 7 8 dihydropteridine diphosphate + 4-Aminobenzoate => Dihydropteroate + Diphosphate in the cytosol. Dihydropteroate synthase (EC 2.5.1.15), encoded by folP.
- 5,10-Methylenetetrahydrofolate + Nicotinamide adenine dinucleotide phosphate <=> 5,10-Methenyltetrahydrofolate + Nicotinamide adenine dinucleotide phosphate - reduced in the cytosol. Methylenetetrahydrofolate dehydrogenase (NADP) (EC 1.5.1.5), encoded by folD.
- H2O + 5,10-Methenyltetrahydrofolate <=> 10-Formyltetrahydrofolate + H+ in the cytosol. Methenyltetrahydrofolate cyclohydrolase (EC 3.5.4.9, 1.5.1.15), encoded by folD.
- 10-Formyltetrahydrofolate + H2O => Formate + H+ + 5,6,7,8-Tetrahydrofolate in the cytosol. Formyltetrahydrofolate deformylase (EC 3.5.1.10), encoded by purU.
- 2 H+ + 5,10-Methylenetetrahydrofolate + Nicotinamide adenine dinucleotide phosphate - reduced => 5-Methyltetrahydrofolate + Nicotinamide adenine dinucleotide phosphate in the cytosol. 5 10 methylenetetrahydrofolatereductase  NADPH (EC 1.5.1.20), encoded by samT.

Genes: folP, phoA, phoB, aldY, aldX, dhaS, purU, folK, folD, samT